# Cardiolipin Biosynthesis CL(18:2(9Z,12Z)/16:1(9Z)/20:4(5Z,8Z,11Z,14Z)/16:1(9Z)) (SMP0029298, PW030175)

Organism: Homo sapiens
Category: Metabolite Pathway / Metabolic

## Summary
Cardiolipin (CL) is an important component of the inner mitochondrial membrane where it constitutes about 20% of the total lipid composition. It is essential for the optimal function of numerous enzymes that are involved in mitochondrial energy metabolism. (Wikipedia) Cardiolipin biosynthesis occurs mainly in the mitochondria, but there also exists an alternative synthesis route for CDP-diacylglycerol that takes place in the endoplasmic reticulum. This second route may supplement this pathway. All membrane-localized enzymes are coloured dark green in the image. First, dihydroxyacetone phosphate (or glycerone phosphate) from glycolysis is used by the cytosolic enzyme glycerol-3-phosphate dehydrogenase [NAD(+)] to synthesize sn-glycerol 3-phosphate. Second, the mitochondrial outer membrane enzyme glycerol-3-phosphate acyltransferase esterifies an acyl-group to the sn-1 position of sn-glycerol 3-phosphate to form 1-acyl-sn-glycerol 3-phosphate (lysophosphatidic acid or LPA). Third, the enzyme 1-acyl-sn-glycerol-3-phosphate acyltransferase converts LPA into phosphatidic acid (PA or 1,2-diacyl-sn-glycerol 3-phosphate) by esterifying an acyl-group to the sn-2 position of the glycerol backbone. PA is then transferred to the inner mitochondrial membrane to continue cardiolipin synthesis. Fourth, magnesium-dependent phosphatidate cytidylyltransferase catalyzes the conversion of PA into CDP-diacylglycerol. Fifth, CDP-diacylglycerol--glycerol-3-phosphate 3-phosphatidyltransferase synthesizes phosphatidylglycerophosphate (PGP). Sixth, phosphatidylglycerophosphatase and protein-tyrosine phosphatase dephosphorylates PGP to form phosphatidylglycerol (PG). Last, cardiolipin synthase catalyzes the synthesis of cardiolipin by transferring a phosphatidyl group from a second CDP-diacylglycerol to PG. It requires a divalent metal cation cofactor.

## Proteins
Phosphatidate cytidylyltransferase 2 (CDS2, O95674); Cardiolipin synthase (CRLS1, Q9UJA2); CDP-diacylglycerol--glycerol-3-phosphate 3-phosphatidyltransferase, mitochondrial (PGS1, Q32NB8); Glycerol-3-phosphate acyltransferase 1, mitochondrial (GPAM, Q9HCL2); Glycerol-3-phosphate dehydrogenase [NAD(+)], cytoplasmic (GPD1, P21695); Phosphatidylglycerophosphatase and protein-tyrosine phosphatase 1 (PTPMT1, Q8WUK0); 1-acyl-sn-glycerol-3-phosphate acyltransferase epsilon (AGPAT5, Q9NUQ2)

## Metabolites
CDP-DG(18:2(9Z,12Z)/16:1(9Z)); CDP-DG(20:4(5Z,8Z,11Z,14Z)/16:1(9Z)); CL(18:2(9Z,12Z)/16:1(9Z)/20:4(5Z,8Z,11Z,14Z)/16:1(9Z)); Coenzyme A; Cytidine monophosphate; Cytidine triphosphate; Dihydroxyacetone phosphate; Glycerol 3-phosphate; Hydrogen Ion; LPA(18:2(9Z,12Z)/0:0); Linoleoyl-CoA; NAD; NADH; PA(18:2(9Z,12Z)/16:1(9Z)); PG(18:2(9Z,12Z)/16:1(9Z)); PGP(18:2(9Z,12Z)/16:1(9Z)); Palmitoleyl-CoA; Phosphate; Pyrophosphate; Water

## Steps
1. NADH + Dihydroxyacetone phosphate + Hydrogen Ion => NAD + Glycerol 3-phosphate; catalysed by Glycerol-3-phosphate dehydrogenase [NAD(+)], cytoplasmic (GPD1)
2. Linoleoyl-CoA + Glycerol 3-phosphate => Coenzyme A + LPA(18:2(9Z,12Z)/0:0); catalysed by Glycerol-3-phosphate acyltransferase 1, mitochondrial (GPAM)
3. LPA(18:2(9Z,12Z)/0:0) + Palmitoleyl-CoA => Coenzyme A + PA(18:2(9Z,12Z)/16:1(9Z)); catalysed by 1-acyl-sn-glycerol-3-phosphate acyltransferase epsilon (AGPAT5)
4. Cytidine triphosphate + PA(18:2(9Z,12Z)/16:1(9Z)) => CDP-DG(18:2(9Z,12Z)/16:1(9Z)) + Pyrophosphate; catalysed by Phosphatidate cytidylyltransferase 2 (CDS2); EC 2.7.7.41
5. CDP-DG(18:2(9Z,12Z)/16:1(9Z)) + Glycerol 3-phosphate => Cytidine monophosphate + PGP(18:2(9Z,12Z)/16:1(9Z)); catalysed by CDP-diacylglycerol--glycerol-3-phosphate 3-phosphatidyltransferase, mitochondrial (PGS1); EC 2.7.8.5
6. Water + PGP(18:2(9Z,12Z)/16:1(9Z)) => PG(18:2(9Z,12Z)/16:1(9Z)) + Phosphate; catalysed by Phosphatidylglycerophosphatase and protein-tyrosine phosphatase 1 (PTPMT1)
7. PG(18:2(9Z,12Z)/16:1(9Z)) + CDP-DG(20:4(5Z,8Z,11Z,14Z)/16:1(9Z)) => Cytidine monophosphate + CL(18:2(9Z,12Z)/16:1(9Z)/20:4(5Z,8Z,11Z,14Z)/16:1(9Z)); catalysed by Cardiolipin synthase (CRLS1)

## Linked pathways
Glycolysis via Dihydroxyacetone phosphate

## References
PMID 16678169, PMID 21173190, PMID 22409430, PMID 18238778, PMID 16460752, PMID 24549054, PMID 7772607, PMID 14702039, PMID 17974005